(R)- and (S)-3-hydroxybutanoate biosynthesis (engineered) in an organism or community that the file does not name
Subsystem of CAG-269_sp904419495 (ParkinsonLab/Chicken_microbiome), a genome-scale metabolic model of an organism or community that the file does not name. It holds 9 reactions and 1 gene.

- NADP + (R)-3-Hydroxyacyl-CoA <=> H+ + NADPH + 3-Oxoacyl-CoA in the cytosol. (3R)-3-Hydroxyacyl-CoA:NADP+ oxidoreductase (EC 1.1.1.36), encoded by k141_516_10583_11326. KEGG R01779; MetaNetX MNXR107165.
- NAD + M_3_Hydroxybutyryl_CoA <=> 2 H+ + NADH + Acetoacetyl-CoA in the cytosol. 3_Hydroxybutyryl_CoA_reductase (EC 1.1.1.36), encoded by k141_516_10583_11326.
- H+ + NADPH + Acetoacetyl-CoA => NADP + (R)-3-Hydroxybutanoyl-CoA in the cytosol. (R)-3-Hydroxybutanoyl-CoA:NADP+ oxidoreductase (EC 1.1.1.36), encoded by k141_516_10583_11326. KEGG R01977; MetaNetX MNXR107256.
- 2 H+ + NADPH + Acetoacetyl-CoA => NADP + 3-Hydroxybutanoyl-CoA in the cytosol. (S)-3-Hydroxybutanoyl-CoA:NADP+ oxidoreductase (EC 1.1.1.36), encoded by k141_516_10583_11326. KEGG R05576; MetaNetX MNXR109694.
- H+ + NADPH + 3-Oxodecanoyl-CoA <=> NADP + (R)-Hydroxydecanoyl-CoA in the cytosol. (3R)-3-Hydroxyacyl-CoA:NADP+ oxidoreductase (EC 1.1.1.36), encoded by k141_516_10583_11326.
- H+ + NADPH + 3-Oxododecanoyl-CoA <=> NADP + (R)-3-Hydroxydodecanoyl-CoA in the cytosol. (R)-Hydroxyacyl-CoA:NADP oxidoreductase (EC 1.1.1.36), encoded by k141_516_10583_11326.
- H+ + NADPH + 3-Oxotetradecanoyl-CoA <=> NADP + (R)-3-hydroxytetradecanoyl-coa in the cytosol. (3R)-3-Hydroxyacyl-CoA:NADP+ oxidoreductase (EC 1.1.1.36), encoded by k141_516_10583_11326.
- H+ + NADPH + 3-Oxohexanoyl-CoA <=> NADP + (R)-Hydroxyhexanoyl-CoA in the cytosol. (3R)-3-Hydroxyacyl-CoA:NADP+ oxidoreductase (EC 1.1.1.36), encoded by k141_516_10583_11326.
- H+ + NADPH + 3-Oxooctanoyl-CoA <=> NADP + (R)-Hydroxyoctanoyl-CoA in the cytosol. (3R)-3-Hydroxyacyl-CoA:NADP+ oxidoreductase (EC 1.1.1.36), encoded by k141_516_10583_11326.